Carbon fixation in photosynthetic organisms in Lactiplantibacillus plantarum
Subsystem of Lactobacillus plantarum strain TL2766 (Tjmoutinho/Lactobacillus), a genome-scale metabolic model of Lactiplantibacillus plantarum. It holds 4 reactions and 6 genes.
The model file names no subsystems; reactions are grouped by the subsystem or pathway that their identifiers have in BiGG, VMH, KEGG or MetaCyc, so a group may be only a fragment of its pathway.

- Sedoheptulose 1,7-bisphosphate ⇌ Glycerone-phosphate + D-Erythrose4-phosphate in the cytosol. Sedoheptulose 1,7-bisphosphate D-glyceraldehyde-3-phosphate-lyase (EC 4.1.2.-, 4.1.2.13), encoded by 1590_._270_._peg_._2298.
- D-fructose-6-phosphate + Glyceraldehyde3-phosphate ⇌ D-Xylulose5-phosphate + D-Erythrose4-phosphate in the cytosol. D-Fructose 6-phosphate:D-glyceraldehyde-3-phosphate glycolaldehyde transferase (EC 2.2.1.1), encoded by 1590_._270_._peg_._1356 or 1590_._270_._peg_._2514.
- H2O + Sedoheptulose 1,7-bisphosphate → Phosphate + Sedoheptulose7-phosphate in the cytosol. Sedoheptulose 1,7-bisphosphate 1-phosphohydrolase (EC 3.1.3.11, 3.1.3.37), encoded by 1590_._270_._peg_._2697.
- Phosphate + D-fructose-6-phosphate → H2O + Acetylphosphate + D-Erythrose4-phosphate in the cytosol. D-fructose-6-phosphate D-erythrose-4-phosphate-lyase (adding phosphate; acetyl-phosphate-forming) (EC 4.1.2.22), encoded by 1590_._270_._peg_._2502 or 1590_._270_._peg_._256.